Pantothenate and CoA biosynthesis in Bacillus subtilis subsp. subtilis str. BSP1
Subsystem of Path2Models BMID000000142751, a genome-scale metabolic model of Bacillus subtilis subsp. subtilis str. BSP1. It holds 19 reactions and 20 genes.
The model assigns no subsystems; reactions are grouped by the KEGG pathway of their KEGG reaction, so a group may be only a fragment of its pathway. Arrows are two-way because the pipeline did not curate directions.

1. pyruvate:pyruvate acetaldehydetransferase (decarboxylating), EC 2.2.1.6, 4.1.3.18
   H(+) + 2 pyruvate ⇌ CO(2) + 2-acetyllactate  (intracellular)
   Genes: A7A1_1116 or A7A1_1590 or A7A1_1591

2. 2,3-Dihydroxy-3-methylbutanoate:NADP+ oxidoreductase (isomerizing), EC 1.1.1.86
   H(+) + 2-acetyllactate + NADPH ⇌ NADP(+) + 2,3-dihydroxy-3-methylbutanoate  (intracellular)
   Genes: A7A1_1592

3. 2,3-Dihydroxy-3-methylbutanoate hydro-lyase, EC 4.2.1.9
   2,3-dihydroxy-3-methylbutanoate ⇌ H2O + 3-methyl-2-oxobutanoate  (intracellular)
   Genes: A7A1_2873

4. L-Valine:2-oxoglutarate aminotransferase, EC 2.6.1.42, 2.6.1.6
   3-methyl-2-oxobutanoate + L-glutamate ⇌ L-valine zwitterion + 2-oxoglutarate  (intracellular)
   Genes: A7A1_2072 or A7A1_3243 or A7A1_3635

5. 5,10-Methylenetetrahydrofolate:3-methyl-2-oxobutanoate hydroxymethyltransferase, EC 2.1.2.11
   (6R)-5,10-methylenetetrahydrofolate + H2O + 3-methyl-2-oxobutanoate ⇌ (6S)-5,6,7,8-tetrahydrofolate + 2-dehydropantoate  (intracellular)
   Genes: A7A1_2932

6. (R)-Pantoate:NADP+ 2-oxidoreductase, EC 1.1.1.169
   H(+) + NADPH + 2-dehydropantoate ⇌ NADP(+) + (R)-pantoate  (intracellular)
   Genes: A7A1_0515 or A7A1_2378

7. (R)-Pantoate:beta-alanine ligase (AMP-forming), EC 6.3.2.1
   H(+) + diphosphate(3-) + AMP + (R)-pantothenate ⇌ beta-alanine zwitterion + ATP + (R)-pantoate  (intracellular)
   Genes: A7A1_2931

8. L-aspartate 1-carboxy-lyase (beta-alanine-forming), EC 4.1.1.11, 4.1.1.15
   H(+) + L-aspartate(1-) ⇌ CO(2) + beta-alanine zwitterion  (intracellular)
   Genes: A7A1_2930

9. Pantothenate amidohydrolase, EC 3.5.1.22
   H2O + (R)-pantothenate ⇌ beta-alanine zwitterion + (R)-pantoate  (intracellular)
   Genes: A7A1_2931

10. N-[(R)-4'-Phosphopantothenoyl]-L-cysteine carboxy-lyase, EC 4.1.1.36
   H(+) + N-[(R)-4-phosphonatopantothenoyl]-L-cysteinate ⇌ CO(2) + D-pantetheine 4'-phosphate  (intracellular)
   Genes: A7A1_3515

11. ATP:pantothenate 4'-phosphotransferase, EC 2.7.1.33, 2.7.1.34
   H(+) + D-pantetheine 4'-phosphate + ADP ⇌ pantetheine + ATP  (intracellular)
   Genes: A7A1_0882 or A7A1_3668

12. ATP:pantetheine-4'-phosphate adenylyltransferase, EC 2.7.7.3
   H(+) + ATP + D-pantetheine 4'-phosphate ⇌ diphosphate(3-) + 3'-dephospho-CoA(2-)  (intracellular)
   Genes: A7A1_0524

13. ATP:dephospho-CoA 3'-phosphotransferase, EC 2.7.1.24
   H(+) + CoA + ADP ⇌ ATP + 3'-dephospho-CoA(2-)  (intracellular)
   Genes: A7A1_0775

14. Dephospho-CoA nucleotidohydrolase, EC 3.6.1.9
   H2O + 3'-dephospho-CoA(2-) ⇌ 2 H(+) + AMP + D-pantetheine 4'-phosphate  (intracellular)
   Genes: A7A1_0524

15. (R)-4'-Phosphopantothenate:L-cysteine ligase, EC 6.3.2.5
   H(+) + diphosphate(3-) + AMP + N-[(R)-4-phosphonatopantothenoyl]-L-cysteinate ⇌ ATP + (R)-4'-phosphopantothenate + L-cysteine zwitterion  (intracellular)
   Genes: A7A1_3515

16. (R)-4'-Phosphopantothenate:L-cysteine ligase, EC 6.3.2.5
   (R)-4'-phosphopantothenate + L-cysteine zwitterion + CTP(3-) ⇌ H(+) + diphosphate(3-) + CMP + N-[(R)-4-phosphonatopantothenoyl]-L-cysteinate  (intracellular)
   Genes: A7A1_3515

17. ATP:pantothenate 4'-phosphotransferase, EC 2.7.1.33
   H(+) + N-[(R)-4-phosphonatopantothenoyl]-L-cysteinate + ADP ⇌ ATP + N-[(R)-pantothenoyl]-L-cysteinate  (intracellular)
   Genes: A7A1_0882 or A7A1_3668

18. ATP:pantothenate 4'-phosphotransferase, EC 2.7.1.33
   H(+) + (R)-4'-phosphopantothenate + ADP ⇌ ATP + (R)-pantothenate  (intracellular)
   Genes: A7A1_0882 or A7A1_3668

19. CoA:apo-[acyl-carrier-protein] pantetheinephosphotransferase, EC 2.7.8.-, 2.7.8.7
   CoA + apo-[acyl-carrier protein] ⇌ adenosine 3',5'-bisphosphate + holo-[acyl-carrier protein]  (intracellular)
   Genes: A7A1_1395 or A7A1_2201

Genes: A7A1_2072, A7A1_3243, A7A1_3635, A7A1_2873, A7A1_1116, A7A1_1590, A7A1_1591, A7A1_2931, A7A1_2930, A7A1_0775, A7A1_1395, A7A1_2201, A7A1_0882, A7A1_3668, A7A1_3515, A7A1_0515, A7A1_2378, A7A1_2932, A7A1_1592, A7A1_0524